gapfilled_cpd00037_c0 (C-CoMP-STC/GEM-mit1002): Tryptophan metabolism
Organism: an organism or community that the file does not name
5 reactions and 3 genes.
The model file names no subsystems; reactions are grouped by the subsystem or pathway that their identifiers have in BiGG, VMH, KEGG or MetaCyc, so a group may be only a fragment of its pathway.

1. 3-Hydroxy-L-kynurenine hydrolase (rxn01930_c0), EC 3.7.1.3
   H2O + 3-Hydroxy-L-kynurenine => L-Alanine + H+ + 3-Hydroxyanthranilate  (cytosol)
   Genes: 1609

2. L-Kynurenine hydrolase (rxn00728_c0), EC 3.7.1.3
   H2O + L-Kynurenine <=> L-Alanine + H+ + Anthranilate  (cytosol)
   Genes: 1609

3. Indole-3-acetamide amidohydrolase (rxn02222_c0), EC 3.5.1.4
   H2O + Indole-3-acetamide => NH3 + Indoleacetate  (cytosol)
   Genes: 3639

4. L-tryptophan:oxygen 2,3-oxidoreductase (decyclizing) (rxn00478_c0), EC 1.13.11.11, 1.13.11.52
   O2 + L-Tryptophan => N-Formylkynurenine  (cytosol)
   Genes: 1122

5. rxn02989 (rxn02989_c0)
   2-Amino-3-carboxymuconate semialdehyde => H2O + Quinolinate  (cytosol)